Sulfur Metabolism in an organism or community that the file does not name
Subsystem of Pflur (auz107/DS_Lab), a genome-scale metabolic model of an organism or community that the file does not name. It holds 12 reactions and 15 genes.

reaction | equation | compartment | EC | gene rule | PMID
SsuD2; alkanesulfonate monoxygenase__SsuD; alkanesulfonate monoxygenase | 2-hydroxyethanesulfonate + FADH2 + O2 -> FAD + glycolaldehyde + sulfite | cytoplasm | 1.14.14.5 | (1_PFLU2057) or (1_PFLU5856) | -
sulfite reductase-(NADPH) | hydrogen sulfide + 3 NADP+ <-> 3 NADPH + sulfite | cytoplasm | 1.8.1.2 | 1_PFLU2657 | -
phosphoadenosine phosphosulfate reductase | adenosine-3',5'-bisphosphate + an oxidized thioredoxin + sulfite <-> a reduced thioredoxin + phosphoadenosine-5'-phosphosulfate | cytoplasm | 1.8.4.8 | 1_PFLU4642 | -
CysQ; 3'-5'-bisphopshate nucleotidase | adenosine-3',5'-bisphosphate -> AMP + phosphate | cytoplasm | 3.1.3.7 | 1_PFLU0284 | -
SsuD2; alkanesulfonate monoxygenase__SsuD; alkanesulfonate monoxygenase | ethanesulfonate + FADH2 + O2 -> acetaldehyde + FAD + sulfite | cytoplasm | 1.14.14.5 | (1_PFLU2057) or (1_PFLU5856) | -
FMN reductase | FMN + NADPH -> FMNH2 + NADP+ | cytoplasm | 1.5.1.29 | 1_PFLU5858 | -
SsuD2; alkanesulfonate monoxygenase__SsuD; alkanesulfonate monoxygenase | FADH2 + methanesulfonate + O2 -> FAD + formaldehyde + sulfite | cytoplasm | 1.14.14.5 | (1_PFLU2057) or (1_PFLU5856) | -
SsuD2; alkanesulfonate monoxygenase__SsuD; alkanesulfonate monoxygenase | FADH2 + O2 + pentanesulfonate -> FAD + pentanal + sulfite | cytoplasm | 1.14.14.5 | (1_PFLU2057) or (1_PFLU5856) | -
putative sulfurylase__sulfate adenylyltransferase | ATP + sulfate -> adenosine 5'-phosphosulfate + diphosphate | cytoplasm | 2.7.7.4 | (1_PFLU4624) or (1_PFLU0761 and 1_PFLU0760) | -
adenylyl-sulfate kinase | adenosine 5'-phosphosulfate + ATP -> ADP + phosphoadenosine-5'-phosphosulfate | cytoplasm | 2.7.1.25 | 1_PFLU2097 | -
putative taurine dioxygenase__TauD; taurine catabolism dioxygenase__alpha-ketoglutarate-dependent taurine dioxygenase | alpha-ketoglutarate + O2 + taurine -> aminoacetaldehyde + CO2 + succinate + sulfite | cytoplasm | 1.14.11.17 | (1_PFLU0203) or (1_PFLU0123) or (1_PFLU0252) | -
thiosulfate sulfurtransferase glpe (ec 2.8.1.1)__thiosulfate sulfurtransferase | hydrogen cyanide + thiosulfate -> sulfite + thiocyanate | cytoplasm | 2.8.1.1 | (1_PFLU5581) or (1_PFLU0506) | -